Pathway: Lysine biosynthesis - Chlamydia trachomatis E/SotonE8
KEGG pathway ctrs00300
Organism: Chlamydia trachomatis E/SotonE8 (Prokaryotes > Bacteria > Chlamydiota > Chlamydia)
Genes are placed on KEGG's reference pathway by orthology. The organism may not use every step.
Class: Metabolism > Amino acid metabolism

Lysine biosynthesis, DAP aminotransferase pathway, aspartate => lysine (module M00527, partly present)
(1) L-Aspartate => 4-Phospho-L-aspartate. ATP + L-Aspartate <=> ADP + 4-Phospho-L-aspartate (R00480, EC 2.7.2.4). Catalysed by aspartate kinase: SOTONE8_00387.
(2) 4-Phospho-L-aspartate => L-Aspartate 4-semialdehyde. L-Aspartate 4-semialdehyde + Orthophosphate + NADP+ <=> 4-Phospho-L-aspartate + NADPH + H+ (R02291, EC 1.2.1.11). Catalysed by aspartate-semialdehyde dehydrogenase: SOTONE8_00388.
(3) L-Aspartate 4-semialdehyde => (2S,4S)-4-Hydroxy-2,3,4,5-tetrahydrodipicolinate. L-Aspartate 4-semialdehyde + Pyruvate <=> (2S,4S)-4-Hydroxy-2,3,4,5-tetrahydrodipicolinate + H2O (R10147, EC 4.3.3.7). Catalysed by 4-hydroxy-tetrahydrodipicolinate synthase: SOTONE8_00386.
(4) (2S,4S)-4-Hydroxy-2,3,4,5-tetrahydrodipicolinate => 2,3,4,5-Tetrahydrodipicolinate. 2,3,4,5-Tetrahydrodipicolinate + NAD+ + H2O <=> (2S,4S)-4-Hydroxy-2,3,4,5-tetrahydrodipicolinate + NADH + H+ (R04198, EC 1.17.1.8). Catalysed by 4-hydroxy-tetrahydrodipicolinate reductase: SOTONE8_00389. Alternatively: 2,3,4,5-Tetrahydrodipicolinate + NADP+ + H2O <=> (2S,4S)-4-Hydroxy-2,3,4,5-tetrahydrodipicolinate + NADPH + H+ (R04199, EC 1.17.1.8). Catalysed by 4-hydroxy-tetrahydrodipicolinate reductase: SOTONE8_00389.
(5) 2,3,4,5-Tetrahydrodipicolinate <=> LL-2,6-Diaminoheptanedioate. LL-2,6-Diaminoheptanedioate + 2-Oxoglutarate <=> 2,3,4,5-Tetrahydrodipicolinate + L-Glutamate + H2O (R07613, EC 2.6.1.83). Catalysed by LL-diaminopimelate aminotransferase: SOTONE8_00416.
(6) LL-2,6-Diaminoheptanedioate <=> meso-2,6-Diaminoheptanedioate (R02735, EC 5.1.1.7). Catalysed by diaminopimelate epimerase: SOTONE8_00460.
(7) meso-2,6-Diaminoheptanedioate => L-Lysine. Reaction R00451. No gene is listed for this step.

Further reactions
  meso-2,6-Diaminoheptanedioate => UDP-N-acetylmuramoyl-L-alanyl-gamma-D-glutamyl-meso-2,6-diaminopimelate. ATP + UDP-N-acetylmuramoyl-L-alanyl-D-glutamate + meso-2,6-Diaminoheptanedioate <=> ADP + Orthophosphate + UDP-N-acetylmuramoyl-L-alanyl-gamma-D-glutamyl-meso-2,6-diaminopimelate (R02788, EC 6.3.2.13). Catalysed by UDP-N-acetylmuramoyl-L-alanyl-D-glutamate--2,6-diaminopimelate ligase: SOTONE8_00283.
  UDP-N-acetylmuramoyl-L-alanyl-gamma-D-glutamyl-meso-2,6-diaminopimelate => UDP-N-acetylmuramoyl-L-alanyl-D-glutamyl-6-carboxy-L-lysyl-D-alanyl-D-alanine. ATP + UDP-N-acetylmuramoyl-L-alanyl-gamma-D-glutamyl-meso-2,6-diaminopimelate + D-Alanyl-D-alanine <=> ADP + Orthophosphate + UDP-N-acetylmuramoyl-L-alanyl-D-glutamyl-6-carboxy-L-lysyl-D-alanyl-D-alanine (R04617, EC 6.3.2.10). Catalysed by UDP-N-acetylmuramoyl-tripeptide--D-alanyl-D-alanine ligase: SOTONE8_00815.
